AGORA2 Acinetobacter baumannii AB 2008 15 45: Histidine metabolism
Organism: Acinetobacter baumannii AB 2008 15 45
17 reactions and 21 genes.

reaction | equation | compartment | EC | gene rule | PMID
ATP phosphoribosyltransferase | ATP + 5-Phospho-alpha-D-ribose 1-diphosphate => Diphosphate + 1-(5-Phosphoribosyl)-ATP | cytosol | 2.4.2.17 | 1221256.3.905_2.peg | -
phosphoribosyl-ATP pyrophosphatase | H2O + 1-(5-Phosphoribosyl)-ATP => H+ + Diphosphate + 1-(5-Phosphoribosyl)-AMP | cytosol | 3.6.1.31 | 1221256.3.1718_5_4.peg | -
phosphoribosyl-AMP cyclohydrolase | H2O + 1-(5-Phosphoribosyl)-AMP => 1-(5-Phosphoribosyl)-5-[(5-phosphoribosylamino)methylideneamino]imidazole-4-carboxamide | cytosol | 3.5.4.19 | 1221256.3.1718_5_4.peg | -
1-(5-phosphoribosyl)-5-[(5-phosphoribosylamino)methylideneamino)imidazole-4-carboxamide isomerase | 1-(5-Phosphoribosyl)-5-[(5-phosphoribosylamino)methylideneamino]imidazole-4-carboxamide <=> 5-[(5-phospho-1-deoxyribulos-1-ylamino)methylideneamino]-1-(5-phosphoribosyl)imidazole-4-carboxamide | cytosol | 5.3.1.16 | 1221256.3.3244_6.peg | -
Imidazole-glycerol-3-phosphate synthase | L-glutamine + 5-[(5-phospho-1-deoxyribulos-1-ylamino)methylideneamino]-1-(5-phosphoribosyl)imidazole-4-carboxamide => 5-Amino-1-(5-Phospho-D-ribosyl)imidazole-4-carboxamide + D-erythro-1-(Imidazol-4-yl)glycerol 3-phosphate + L-glutamate + H+ | cytosol | 2.4.2.- | 1221256.3.3247_7.peg | -
imidazoleglycerol-phosphate dehydratase | D-erythro-1-(Imidazol-4-yl)glycerol 3-phosphate => H2O + 3-(Imidazol-4-yl)-2-oxopropyl phosphate | cytosol | 4.2.1.19 | 1221256.3.3248_8.peg | -
Histidinol-phosphate aminotransferase (EC 2.6.1.9) | 2-Oxoglutarate + L-Histidinol phosphate <=> L-glutamate + 3-(Imidazol-4-yl)-2-oxopropyl phosphate | cytosol | 2.6.1.9 | 1221256.3.156_9.peg | -
histidinol-phosphatase | H2O + L-Histidinol phosphate => L-Histidinol + phosphate | cytosol | 3.1.3.15 | - | -
histidinol dehydrogenase | H2O + L-Histidinol + 2 NAD+ => 3 H+ + L-histidine + 2 NADH | cytosol | 1.1.1.23 | 1221256.3.155_15.peg | -
Histidase | L-histidine => Ammonium + Urocanate | cytosol | 4.3.1.3 | B752_RS0103560 | -
Urocanase | H2O + Urocanate => 4-Imidazolone-5-propanoate | cytosol | 4.2.1.49 | B752_RS0103565 | -
Imidazolonepropionase | 4-Imidazolone-5-propanoate + H2O => N-Formimidoyl-L-glutamate + H+ | cytosol | 3.5.2.7 | B752_RS0103550 | -
formimidoylglutamase | N-Formimidoyl-L-glutamate + H2O + H+ => Formamide + L-glutamate | cytosol | 3.5.3.8 | B752_RS0103545 | -
L-histidinol:NAD+ oxidoreductase | L-Histidinol + NAD+ <=> H+ + L-Histidinal + NADH | cytosol | - | B752_RS0100875 | -
L-histidinal:NAD+ oxidoreductase | H2O + L-Histidinal + NAD+ => 2 H+ + L-histidine + NADH | cytosol | - | B752_RS0100875 | -
Imidazole Acetaldeyde Dehydrogenase | H2O + imidazole-4-acetaldehyde + NAD+ => 2 H+ + imidazol-4-ylacetate + NADH | cytosol | 1.2.1.3 | B752_RS0102530 or B752_RS0118505 or B752_RS0106500 or B752_RS0101190 or B752_RS0118075 or B752_RS0108165 or B752_RS0106740 | -
iad[c] amidohydrolase | H2O + Indole-3-acetamide => indole-3-acetate + Ammonium | cytosol | 3.5.1.4 | B752_RS0100725 or B752_RS0118590 | -